One subsystem of Path2Models BMID000000142535, a genome-scale metabolic model of Chlamydia trachomatis E/SW3: 4 reactions and 5 genes.
The model assigns no subsystems; reactions are grouped by the KEGG pathway of their KEGG reaction, so a group may be only a fragment of its pathway. Arrows are two-way because the pipeline did not curate directions.

reaction | equation | compartment | EC | gene rule | PMID
6-phospho-D-gluconate:NADP+ 2-oxidoreductase (decarboxylating) | CO(2) + D-ribulose 5-phosphate(2-) + NADPH <=> 6-phosphonatooxy-D-gluconate + NADP(+) | intracellular | 1.1.1.-, 1.1.1.44 | ESW3_0641 or MetaCyc_GJU4_67_MONOMER | -
D-glucose-6-phosphate:NADP+ 1-oxidoreductase | H(+) + 6-O-phosphono-D-glucono-1,5-lactone + NADPH <=> NADP(+) + beta-D-glucose 6-phosphate(2-) | intracellular | 1.1.1.49 | ESW3_1861 or MetaCyc_GJU4_194_MONOMER | -
L-cysteinylglycine dipeptidase | H2O + L-cysteinylglycine <=> glycine + L-cysteine zwitterion | intracellular | 3.4.11.1, 3.4.11.2, 3.4.11.23, 3.4.13.-, 3.4.13.18, 3.4.13.3 | ESW3_0461 | -
R04951 | H2O + R-S-Cysteinylglycine <=> S-alkyl-L-cysteine + glycine | intracellular | 3.4.11.1, 3.4.11.2, 3.4.11.23, 3.4.13.- | ESW3_0461 | -

Genes: ESW3_0641, MetaCyc_GJU4_67_MONOMER, ESW3_1861, MetaCyc_GJU4_194_MONOMER, ESW3_0461

Subsystem: Glutathione metabolism